2775506928_genes (wtscott31/megasphaera-mjr8396c-gem): 4-aminobutanoate degradation III
Organism: Megasphaera sp. MJR8396C
5 reactions and 2 genes.

1. beta-alanine:2-oxoglutarate aminotransferase (rxn00657_c0), EC 2.6.1.19
   2-Oxoglutarate + beta-Alanine <-> L-Glutamate + 3-Oxopropanoate  (cytosol)

2. 4-Aminobutanoate:2-oxoglutarate aminotransferase (rxn01204_c0), EC 2.6.1.19
   2-Oxoglutarate + GABA <-> L-Glutamate + 4-Oxobutanoate  (cytosol)

3. Succinate-semialdehyde:NAD+ oxidoreductase (rxn00508_c0), EC 1.2.1.24
   H2O + NAD + 4-Oxobutanoate -> 2 H+ + NADH + Succinate  (cytosol)
   Genes: 2776383028 or 2776383276

4. Succinate-semialdehyde:NADP+ oxidoreductase (rxn00509_c0), EC 1.2.1.79
   H2O + NADP + 4-Oxobutanoate -> 2 H+ + NADPH + Succinate  (cytosol)
   Genes: 2776383028 or 2776383276

5. 4-hydroxybutanoate:NADP+ oxidoreductase (rxn38971_c0), EC 1.2.1.16
   H+ + NADPH + 4-Oxobutanoate -> NADP + 4-Hydroxybutanoate  (cytosol)
   Genes: 2776383028 or 2776383276

Genes: 2776383028, 2776383276